2014_05_23_models_and_deads (marichards/methanococcus): One carbon pool by folate
Organism: an organism or community that the file does not name
3 reactions and 1 gene.
The model file names no subsystems; reactions are grouped by the subsystem or pathway that their identifiers have in BiGG, VMH, KEGG or MetaCyc, so a group may be only a fragment of its pathway.

1. 5,6,7,8-Tetrahydrofolate:NADP+ oxidoreductase, EC 1.5.1.3
   H + NADPH + Dihydrofolate -> NADP + Tetrahydrofolate  (cytosol)

2. 5-methyltetrahydrofolate:NAD+ oxidoreductase, EC 1.5.1.20
   H + NADH + 5-10-Methylenetetrahydrofolate -> NAD + 5-Methyltetrahydrofolate  (cytosol)
   Genes: mmp0981

3. dihydrofolate reductase, EC 1.5.1.3
   2 H + 2 NADPH + Folate -> 2 NADP + Tetrahydrofolate  (cytosol)